Fatty acid degradation in Segniliparus rotundus (strain ATCC BAA-972 / CDC 1076 / CIP 108378 / DSM 44985 / JCM 13578)
Subsystem of Path2Models BMID000000141019, a genome-scale metabolic model of Segniliparus rotundus (strain ATCC BAA-972 / CDC 1076 / CIP 108378 / DSM 44985 / JCM 13578). It holds 33 reactions and 37 genes.
The model assigns no subsystems; reactions are grouped by the KEGG pathway of their KEGG reaction, so a group may be only a fragment of its pathway. Arrows are two-way because the pipeline did not curate directions.

- H2O + crotonoyl-CoA(4-) <-> (S)-3-hydroxybutanoyl-CoA(4-) in the intracellular. (S)-3-Hydroxybutanoyl-CoA hydro-lyase (EC 4.2.1.-, 4.2.1.116, 4.2.1.17, 4.2.1.55), encoded by Srot_0314 or Srot_1373 or Srot_2079 or Srot_2410 or Srot_2536 or Srot_2824 or MetaCyc_GHEU_322_MONOMER or MetaCyc_GHEU_1383_MONOMER or MetaCyc_GHEU_1401_MONOMER or MetaCyc_GHEU_1963_MONOMER or MetaCyc_GHEU_2117_MONOMER or MetaCyc_GHEU_2452_MONOMER or MetaCyc_GHEU_2732_MONOMER or MetaCyc_GHEU_2874_MONOMER.
- H(+) + NADH(2-) + acetoacetyl-CoA(4-) <-> (S)-3-hydroxybutanoyl-CoA(4-) + NAD(+) in the intracellular. (S)-3-Hydroxybutanoyl-CoA:NAD+ oxidoreductase (EC 1.1.1.157, 1.1.1.211, 1.1.1.35), encoded by Srot_2536 or Srot_1910 or Srot_2523.
- (R)-3-hydroxybutanoyl-CoA(4-) <-> (S)-3-hydroxybutanoyl-CoA(4-) in the intracellular. (S)-3-Hydroxybutanoyl-CoA 3-epimerase (EC 5.1.2.3), encoded by Srot_2536.
- H(+) + NADH(2-) + 3-oxohexanoyl-CoA <-> (S)-3-hydroxyhexanoyl-CoA + NAD(+) in the intracellular. (S)-hydroxyhexanoyl-CoA:NAD+ oxidoreductase (EC 1.1.1.211, 1.1.1.35), encoded by Srot_2536.
- H2O + trans-hex-2-enoyl-CoA <-> (S)-3-hydroxyhexanoyl-CoA in the intracellular. (S)-Hydroxyhexanoyl-CoA hydro-lyase (EC 4.2.1.-, 4.2.1.17, 4.2.1.74), encoded by Srot_0314 or Srot_1373 or Srot_2079 or Srot_2410 or Srot_2536 or Srot_2824.
- H(+) + NADH(2-) + 3-oxooctanoyl-CoA <-> (S)-3-hydroxyoctanoyl-CoA + NAD(+) in the intracellular. (S)-hydroxyoctanoyl-CoA:NAD+ oxidoreductase (EC 1.1.1.211, 1.1.1.35), encoded by Srot_2536.
- H2O + trans-oct-2-enoyl-CoA <-> (S)-3-hydroxyoctanoyl-CoA in the intracellular. (S)-Hydroxyoctanoyl-CoA hydro-lyase (EC 4.2.1.17, 4.2.1.74), encoded by Srot_0314 or Srot_1373 or Srot_2079 or Srot_2410 or Srot_2536 or Srot_2824.
- H(+) + NADH(2-) + 3-oxodecanoyl-CoA <-> (S)-3-hydroxydecanoyl-CoA + NAD(+) in the intracellular. (S)-hydroxydecanoyl-CoA:NAD+ oxidoreductase (EC 1.1.1.211, 1.1.1.35), encoded by Srot_2536.
- H2O + trans-dec-2-enoyl-CoA <-> (S)-3-hydroxydecanoyl-CoA in the intracellular. (S)-Hydroxydecanoyl-CoA hydro-lyase (EC 4.2.1.17, 4.2.1.74), encoded by Srot_0314 or Srot_1373 or Srot_2079 or Srot_2410 or Srot_2536 or Srot_2824 or MetaCyc_GHEU_322_MONOMER or MetaCyc_GHEU_1383_MONOMER or MetaCyc_GHEU_1401_MONOMER or MetaCyc_GHEU_1963_MONOMER or MetaCyc_GHEU_2117_MONOMER or MetaCyc_GHEU_2452_MONOMER or MetaCyc_GHEU_2732_MONOMER or MetaCyc_GHEU_2874_MONOMER.
- H(+) + NADH(2-) + 3-oxolauroyl-CoA <-> (S)-3-hydroxylauroyl-CoA + NAD(+) in the intracellular. (S)-3-hydroxydodecanoyl-CoA:NAD+ oxidoreductase (EC 1.1.1.211, 1.1.1.35), encoded by Srot_2536.
- H2O + trans-dodec-2-enoyl-CoA(4-) <-> (S)-3-hydroxylauroyl-CoA in the intracellular. (S)-3-Hydroxydodecanoyl-CoA hydro-lyase (EC 4.2.1.17, 4.2.1.74), encoded by Srot_0314 or Srot_1373 or Srot_2079 or Srot_2410 or Srot_2536 or Srot_2824.
- H(+) + NADH(2-) + aldehyde <-> NAD(+) + a primary alcohol in the intracellular. primary_alcohol:NAD+ oxidoreductase (EC 1.1.1.1, 1.1.1.71), encoded by Srot_0472 or MetaCyc_GHEU_483_MONOMER or MetaCyc_GHEU_567_MONOMER or MetaCyc_GHEU_1520_MONOMER or MetaCyc_GHEU_1870_MONOMER.
- A + dioxygen + a reduced rubredoxin <-> H2O + an oxidized rubredoxin + a primary alcohol in the intracellular. Alkane,reduced-rubredoxin:oxygen 1-oxidoreductase (EC 1.14.15.3), encoded by Srot_0768.
- H2O + an oxidized rubredoxin + omega-hydroxy fatty acid <-> dioxygen + a reduced rubredoxin + fatty acid anion in the intracellular. Fatty acid,reduced rubredoxin:oxygen oxidoreductase (omega-hydroxylating) (EC 1.14.15.3), encoded by Srot_0768.
- H(+) + 2 a reduced rubredoxin + NAD(+) <-> NADH(2-) + 2 an oxidized rubredoxin in the intracellular. rubredoxin:NAD+ oxidoreductase (EC 1.18.1.1, 1.18.1.3, 1.18.1.4), no gene assigned.
- H(+) + NADH(2-) + 3-oxotetradecanoyl-CoA <-> (S)-3-hydroxytetradecanoyl-CoA + NAD(+) in the intracellular. (S)-3-Hydroxytetradecanoyl-CoA:NAD+ oxidoreductase (EC 1.1.1.211, 1.1.1.35), encoded by Srot_2536.
- H2O + trans-tetradec-2-enoyl-CoA <-> (S)-3-hydroxytetradecanoyl-CoA in the intracellular. (S)-3-Hydroxytetradecanoyl-CoA hydro-lyase (EC 4.2.1.17, 4.2.1.74), encoded by Srot_0314 or Srot_1373 or Srot_2079 or Srot_2410 or Srot_2536 or Srot_2824.
- H2O + aldehyde + NAD(+) <-> 2 H(+) + NADH(2-) + fatty acid anion in the intracellular. Aldehyde:NAD+ oxidoreductase (EC 1.2.1.3, 1.2.1.5), encoded by Srot_1892 or Srot_2059 or MetaCyc_GHEU_328_MONOMER or MetaCyc_GHEU_1510_MONOMER or MetaCyc_GHEU_1928_MONOMER or MetaCyc_GHEU_1974_MONOMER or MetaCyc_GHEU_2056_MONOMER or MetaCyc_GHEU_2095_MONOMER.
- H2O + an oxidized flavoprotein + omega-hydroxy fatty acid <-> a reduced flavoprotein + dioxygen + fatty acid anion in the intracellular. Fatty acid,reduced-flavoprotein:oxygen oxidoreductase (omega-hydroxylating) (EC 1.14.15.3), encoded by Srot_0768.
- 2-hydroxy fatty acid + H2O + an oxidized flavoprotein <-> a reduced flavoprotein + dioxygen + fatty acid anion in the intracellular. Fatty acid,reduced-flaboprotein:oxygen oxidoreductase (RH-hydroxylating or -epoxidizing) (EC 1.14.14.1), encoded by Srot_2462.
- H(+) + NADH(2-) + 3-oxopalmitoyl-CoA(4-) <-> NAD(+) + (S)-3-hydroxypalmitoyl-CoA in the intracellular. (S)-3-Hydroxyhexadecanoyl-CoA:NAD+ oxidoreductase (EC 1.1.1.211, 1.1.1.35), encoded by Srot_2536.
- H2O + (E)-hexadec-2-enoyl-CoA <-> (S)-3-hydroxypalmitoyl-CoA in the intracellular. (S)-3-Hydroxyhexadecanoyl-CoA hydro-lyase (EC 4.2.1.17, 4.2.1.74), encoded by Srot_0314 or Srot_1373 or Srot_2079 or Srot_2410 or Srot_2536 or Srot_2824.
- H(+) + crotonoyl-CoA(4-) + FADH2 <-> H(+) + butanoyl-CoA + FAD in the intracellular. Butanoyl-CoA:oxygen 2-oxidoreductase (EC 1.3.3.6, 1.3.8.1, 1.3.8.7, 1.3.99.-, 1.3.99.2, 1.3.99.3), encoded by Srot_1748 or Srot_2414.
- CoA + 3-oxohexanoyl-CoA <-> acetyl-CoA(4-) + butanoyl-CoA in the intracellular. butanoyl-CoA:acetyl-CoA C-butanoyltransferase (EC 2.3.1.155, 2.3.1.16, 2.3.1.9), encoded by Srot_0579 or Srot_2160 or Srot_2537.
- CoA + acetoacetyl-CoA(4-) <-> 2 acetyl-CoA(4-) in the intracellular. Acetyl-CoA:acetyl-CoA C-acetyltransferase (EC 2.3.1.16, 2.3.1.9), encoded by Srot_0579 or Srot_2160 or Srot_2537.
- trans,cis-Lauro-2,6-dienoyl-CoA <-> cis,cis-3,6-Dodecadienoyl-CoA in the intracellular. cis,cis-3,6-Dodecadienoyl-CoA delta3-cis-delta2-trans-isomerase (EC 5.3.3.8), encoded by Srot_2536.
- H(+) + FADH2 + trans-hex-2-enoyl-CoA <-> H(+) + hexanoyl-CoA + FAD in the intracellular. Hexanoyl-CoA:(acceptor) 2,3-oxidoreductase (EC 1.3.3.6, 1.3.8.1, 1.3.8.7, 1.3.8.8, 1.3.99.-, 1.3.99.13, 1.3.99.2, 1.3.99.3), encoded by Srot_1748 or Srot_2414.
- H(+) + octanoyl-CoA(4-) + FAD <-> H(+) + FADH2 + trans-oct-2-enoyl-CoA in the intracellular. Octanoyl-CoA:oxygen 2-oxidoreductase (EC 1.3.3.6, 1.3.8.7, 1.3.8.8, 1.3.99.-, 1.3.99.13, 1.3.99.3), encoded by Srot_1748 or Srot_2414.
- H(+) + FADH2 + trans-dec-2-enoyl-CoA <-> H(+) + decanoyl-CoA + FAD in the intracellular. Decanoyl-CoA:(acceptor) 2,3-oxidoreductase (EC 1.3.3.6, 1.3.8.7, 1.3.8.8, 1.3.99.-, 1.3.99.13, 1.3.99.3), encoded by Srot_1748 or Srot_2414.
- H(+) + lauroyl-CoA(4-) + FAD <-> H(+) + FADH2 + trans-dodec-2-enoyl-CoA(4-) in the intracellular. Lauroyl-CoA:(acceptor) 2,3-oxidoreductase (EC 1.3.3.6, 1.3.8.7, 1.3.8.8, 1.3.99.-, 1.3.99.13, 1.3.99.3), encoded by Srot_1748 or Srot_2414.
- H(+) + myristoyl-CoA(4-) + FAD <-> H(+) + FADH2 + trans-tetradec-2-enoyl-CoA in the intracellular. Tetradecanoyl-CoA:(acceptor) 2,3-oxidoreductase (EC 1.3.3.6, 1.3.8.7, 1.3.8.8, 1.3.8.9, 1.3.99.-, 1.3.99.13, 1.3.99.3), encoded by Srot_1748 or Srot_2414.
- H(+) + palmitoyl-CoA + FAD <-> H(+) + FADH2 + (E)-hexadec-2-enoyl-CoA in the intracellular. Palmitoyl-CoA:oxygen 2-oxidoreductase (EC 1.3.3.6, 1.3.8.7, 1.3.8.8, 1.3.8.9, 1.3.99.-, 1.3.99.13, 1.3.99.3), encoded by Srot_1748 or Srot_2414.
- diphosphate(3-) + AMP + palmitoyl-CoA <-> palmitate + CoA + ATP in the intracellular. Palmitate:CoA ligase (AMP-forming) (EC 6.2.1.12, 6.2.1.3), encoded by Srot_2073.

Genes: Srot_2536, Srot_1910, Srot_2523, Srot_0314, Srot_1373, Srot_2079, Srot_2410, Srot_2824, MetaCyc_GHEU_322_MONOMER, MetaCyc_GHEU_1383_MONOMER, MetaCyc_GHEU_1401_MONOMER, MetaCyc_GHEU_1963_MONOMER, MetaCyc_GHEU_2117_MONOMER, MetaCyc_GHEU_2452_MONOMER, MetaCyc_GHEU_2732_MONOMER, MetaCyc_GHEU_2874_MONOMER, Srot_1748, Srot_2414, Srot_0579, Srot_2160, Srot_2537, Srot_0768, Srot_0472, MetaCyc_GHEU_483_MONOMER, MetaCyc_GHEU_567_MONOMER, MetaCyc_GHEU_1520_MONOMER, MetaCyc_GHEU_1870_MONOMER, Srot_1892, Srot_2059, MetaCyc_GHEU_328_MONOMER, MetaCyc_GHEU_1510_MONOMER, MetaCyc_GHEU_1928_MONOMER, MetaCyc_GHEU_1974_MONOMER, MetaCyc_GHEU_2056_MONOMER, MetaCyc_GHEU_2095_MONOMER, Srot_2462, Srot_2073